Reactions with no subsystem in Ureaplasma urealyticum
Subsystem of 2130.41 (emmamglass/PATHGENN), a genome-scale metabolic model of Ureaplasma urealyticum. It holds 83 reactions and 11 genes.
The model names genes by KEGG entries, such as bot:CIT37_06100. These are probably homologs, not this organism's own genes.

1. ATP:adenylylsulfate 3'-phosphotransferase, EC 2.7.1.25
   ATP + Adenylylselenate ⇌ 3'-Phosphoadenylylselenate + ADP + H+  (cytosol)
   Genes: bot:CIT37_06100 or fer:FNB15_04195 or pmob:HG718_01310

2. 3'(2'),5'-BISPHOSPHATE-NUCLEOTIDASE-RXN, EC 3.1.3.7
   Adenosine 3-5-bisphosphate + H2O → Phosphate + AMP  (cytosol)
   Genes: uue:UUR10_0462 or dal:Dalk_2742

3. Atp:L-Selenomethione S-Adenosyltransferase, EC 2.5.1.6
   Selenomethionine + H2O + ATP ⇌ Se-Adenosylselenomethionine + Phosphate + PPi + H+  (cytosol)
   Genes: uue:UUR10_0456

4. 4-(phosphonooxy)threonine:NAD oxidoreductase, EC 1.1.1.262
   NAD + 4-(Phosphonooxy)-threonine → NADH + CO2 + 3-Amino-2-oxopropyl phosphate  (cytosol)
   Genes: rhj:HZY79_12550

5. (5-L-Glutamyl)-Peptide:Se-Methylselenocysteine 5-Glutamyltransferase, EC 2.3.2.2
   Se-Methylselenocysteine + (5-L-Glutamyl)-peptide ⇌ 5-L-Glutamyl-Se-methylselenocysteine + Peptide  (cytosol)
   Genes: hpaz:K756_11830

6. gamma-glutamyltranspeptidase family protein, EC 2.3.2.2
   Leukotriene C4 + H2O ⇌ LTD4 + 2-Aminoglutaric acid  (cytosol)
   Genes: hpaz:K756_11830

7. Gamma Glutamyl Beta Aminopropiononitrile Amidohydrolase
   2-Aminoglutaric acid + H+ + L-3-Cyanoalanine → gamma-Glutamyl-3-aminopropiononitrile + H2O + CO2  (cytosol)
   Genes: hpaz:K756_11830

8. Purine-Nucleoside:Phosphate Ribosyltransferase, EC 2.4.2.1
   Purine + Ribose 1-phosphate → Nebularine + Phosphate  (cytosol)
   Genes: uue:UUR10_0279

9. [enzyme]-S-sulfanylcysteine:tRNA-uridine sulfurtransferase(ATP-hydrolysing), EC 2.8.1.4
   tRNA uridine + C15812 + ATP ⇌ tRNA containing s2U + C15811 + PPi + AMP  (cytosol)
   Genes: uue:UUR10_0445

10. precorrin-6Y C5,15-methyltransferase (decarboxylating), EC 2.1.1.132
   Cobalt-precorrin 6B + 2 S-Adenosyl-L-methionine ⇌ Cobalt-precorrin 8 + CO2 + 2 S-Adenosyl-homocysteine + H+  (cytosol)
   Genes: lin:lin1159

11. protoporphyrinogen oxidase (anaerobic), EC 1.3.3.4
   3 Fumarate + ProtoporphyrinogenIX ⇌ 3 Succinate + Protoporphyrin  (cytosol)

12. protoporphyrinogen oxidase anaerobic
   ProtoporphyrinogenIX ⇌ 6 H+ + Protoporphyrin  (cytosol)

13. Protoporphyrinogen oxidase, EC 1.3.3.4
   3 O2 + 6 H+ + ProtoporphyrinogenIX ⇌ 6 H2O + Protoporphyrin  (cytosol)

14. rxn41598_c, EC 1.18.6.2
   N2 + 12 Reduced-ferredoxins + 40 H2O + 40 ATP ⇌ 3 H2 + 12 Oxidized-ferredoxins + 40 ADP + 40 Phosphate + 2 NH3 + 26 H+  (cytosol)

15. 1,2-Dihydroxy-1,2-dihydrophenylacetyl-CoA Hydratase/Isomerase/Ketothiolase complex
   1,2-Dihydroxy-1,2-dihydrophenylacetyl-CoA + 2 H2O + CoA ⇌ Acetyl-CoA + H+ + (3S)-3-Hydroxyadipyl-CoA + H2  (cytosol)

16. Fatty acid oxidation (tetradecanoate)
   6 FADH2 + 6 NADH + PPi + AMP + 7 Acetyl-CoA + 7 H+ → Myristic acid + 6 H2O + ATP + 6 NAD + 7 CoA + 6 FAD  (cytosol)

17. Phospholipase A1 (phosphatidate, n-C14:0) (periplasm), EC 3.1.1.32
   1,2-ditetradecanoyl-sn-glycerol 3-phosphate + H2O ⇌ 2-tetradecanoyl-sn-glycerol 3-phosphate + H+ + Myristic acid  (cytosol)

18. Lysophospholipase L2 (2-acylglycerophosphotidate, n-C14:0), EC 3.1.1.5
   H2O + 2-tetradecanoyl-sn-glycerol 3-phosphate ⇌ 2 H+ + Glycerol-3-phosphate + Myristic acid  (cytosol)

19. Lysophospholipase L1 (2-acylglycerophosphotidate, n-C18:0) (periplasm), EC 3.1.1.5
   H2O + 1-octadecanoyl-sn-glycerol 3-phosphate ⇌ H+ + Glycerol-3-phosphate + ocdca  (cytosol)

20. Lysophospholipase L2 (2-acylglycerophosphotidate, n-C16:0), EC 3.1.1.5
   2-hexadecanoyl-sn-glycerol 3-phosphate + H2O ⇌ Palmitate + 2 H+ + Glycerol-3-phosphate  (cytosol)

21. Phosphatidylglycerol synthase (n-C14:0), EC 2.7.8.5
   CDP-1,2-ditetradecanoylglycerol + Glycerol-3-phosphate ⇌ Phosphatidylglycerophosphate ditetradecanoyl + CMP  (cytosol)

22. Lipid composition
   0.005 Phosphatidylglycerophosphate ditetradecanoyl + 0.005 Phosphatidylglycerophosphate dihexadecanoyl + 0.005 Phosphatidylglycerol dioctadecanoyl + 0.005 Diglucosyl-1,2 dipalmitoylglycerol + 0.005 Diglucosyl-1,2 dimyristoylglycerol + 0.005 Monoglucosyl-1,2 dipalmitoylglycerol + 0.005 Monoglucosyl-1,2 dimyristoylglycerol → Lipid  (cytosol)

23. Biomass Reaction
   0.4 Protein biosynthesis + 0.15 RNA transcription + 0.05 DNA replication + 0.05 Lipid + 0.2 Cell Wall polymer + 0.2 Cofactor Pool + 20 H2O + 20 ATP → Biomass + 20 ADP + 20 Phosphate  (cytosol)

24. Phosphatidylglycerol synthase (n-C16:0), EC 2.7.8.5
   Glycerol-3-phosphate + CDP-1,2-dihexadecanoylglycerol ⇌ Phosphatidylglycerophosphate dihexadecanoyl + CMP  (cytosol)

25. fatty acid synthase (n-C18:1)
   3 NADPH + O2 + 4 H+ + Malonyl-CoA + Palmitate ⇌ 3 H2O + 3 NADP + CoA + CO2 + octadecenoate  (cytosol)

26. b-ketoacyl synthetase (n-C18:1)
   15 NADPH + Acetyl-CoA + 22 H+ + 8 Malonyl-CoA ⇌ octadecenoate + 7 H2O + 15 NADP + 9 CoA + 8 CO2  (cytosol)

27. Fatty acid oxidation (octadecenoate)
   8 H2O + ATP + 8 NAD + 9 CoA + 7 FAD + octadecenoate ⇌ 8 NADH + PPi + AMP + 9 Acetyl-CoA + 9 H+ + 7 FADH2  (cytosol)

28. rxn39948_c
   Reducedferredoxin + Methylcorrinoid + CoA + CO2 + H+ ⇌ Oxidizedferredoxin + Corrinoid + H2O + Acetyl-CoA  (cytosol)

29. Fatty acid oxidation (octadecanoate)
   8 NADH + PPi + AMP + 9 Acetyl-CoA + 9 H+ + 8 FADH2 → 8 H2O + ATP + 8 NAD + 9 CoA + 8 FAD + ocdca  (cytosol)

30. Phospholipase A2 (phosphatidate, n-C18:0) (periplasm), EC 3.1.1.4
   1,2-dioctadecanoyl-sn-glycerol 3-phosphate + H2O ⇌ ocdca + 1-octadecanoyl-sn-glycerol 3-phosphate + 2 H+  (cytosol)

31. fatty acid synthase (n-C8:0), lumped reaction
   6 NADPH + Acetyl-CoA + 8 H+ + 3 Malonyl-CoA → 2 H2O + 6 NADP + 4 CoA + 3 CO2 + octanoate  (cytosol)

32. fatty acid synthase (n-C10:0)
   Malonyl-CoA + octanoate + 2 NADPH + 3 H+ → Decanoate + H2O + 2 NADP + CoA + CO2  (cytosol)

33. Aldehyde Dehydrogenase [Nad(P)+], EC 1.2.1.5
   H2O + NAD + (R)-(+)-Citronellal ⇌ NADH + Decanoate  (cytosol)

34. Cofactor Pool
   0.005 Pyridoxol + 0.005 BIOT + 0.005 PAN + 0.005 Folate + 0.005 Nicotinamide + 0.005 ABEE + 0.005 Riboflavin + 0.005 Thiamin + 0.005 Co2+ + 0.005 Mn2+ + 0.005 Mg + 0.005 Na+ + 0.005 Ca2+ + 0.005 Fe2+ + 0.005 K+ + 0.005 Cl- + 0.005 Acetyl-CoA + 0.0005 CoA + 0.0005 FAD + 0.005 NAD + 0.005 NADH + 0.005 NADP + 0.005 NADPH + 0.005 ATP + 0.005 ADP + 0.5 Phosphate + 0.005 PPi + 0.005 GTP + 0.005 GDP → Cofactor Pool  (cytosol)

35. L Glutamate Ferredoxin Oxidoreductase Transaminating
   10 2-Oxoglutarate + 10 L-Glutamine + 20 H+ + 7 Reducedferredoxin ⇌ 20 L-Glutamate + 7 Oxidizedferredoxin  (cytosol)

36. Protein biosynthesis
   0.5 L-Alanine + 0.25 L-Arginine + 0.05 L-Histidine + 0.5 L-Isoleucine + 0.5 L-Lysine + 0.25 L-Proline + 0.5 L-Serine + 0.5 L-Threonine + 0.05 L-Tryptophan + 0.5 L-Valine + 0.5 L-Asparagine + 0.5 L-Aspartate + 0.05 L-Cysteine + 0.25 L-Glutamine + 0.5 L-Glutamate + 0.5 Glycine + 0.5 L-Leucine + 0.25 L-Methionine + 0.5 L-Phenylalanine + 0.25 L-Tyrosine + H2O + 20 ATP → Protein biosynthesis + 20 ADP + 20 Phosphate  (cytosol)

37. methanethiol:[Co(I) corrinoid protein] Co-methyltransferase
   MTTL + Corrinoid ⇌ H2S + Methylcorrinoid  (cytosol)

38. Hydrogen Sulfide Nadp Oxidoreductase
   3 H2O + NADP + H2S ⇌ NADPH + 5 H+ + Sulfite  (cytosol)

39. Amp,Sulfite:Thioredoxin-Disulfide Oxidoreductase(Adenosine-5'-Phosphosulfate-Forming), EC 1.8.4.10
   APS + trdrd ⇌ AMP + H+ + Sulfite + trdox  (cytosol)

40. Phospholipase A1 (phosphatidate, n-C16:0) (periplasm), EC 3.1.1.32
   H2O + 1,2-dihexadecanoyl-sn-glycerol 3-phosphate ⇌ H+ + Palmitate + 2-hexadecanoyl-sn-glycerol 3-phosphate  (cytosol)

41. Phenylacetyl-CoA oxygenase/reductase
   Phenylacetyl-CoA + O2 + H2 ⇌ 1,2-Dihydroxy-1,2-dihydrophenylacetyl-CoA  (cytosol)

42. Benzoate,NADH:oxygen oxidoreductase (1,2-hydroxylating,, EC 1.14.12.10
   Benzoate + NADH + O2 → NAD + CO2 + Catechol  (cytosol)

43. DNA replication
   dATP + 0.5 dCTP + TTP + 0.5 dGTP + 4 ATP + H2O → DNA replication + 4 ADP + 4 Phosphate + PPi  (cytosol)

44. Utp-Monosaccharide-1-Phosphate Uridylyltransferase, EC 2.7.7.64
   N-Acetyl-D-glucosamine1-phosphate + UTP ⇌ PPi + UDP-N-acetyl-D-mannosamine  (cytosol)

45. Aminotransferase
   4MOP + L-Tryptophan ⇌ Indolepyruvate + L-Leucine  (cytosol)

46. Aminotransferase
   L-Tyrosine + 4MOP ⇌ L-Leucine + p-hydroxyphenylpyruvate  (cytosol)

47. Aminotransferase
   3MOP + L-Tryptophan ⇌ Indolepyruvate + L-Isoleucine  (cytosol)

48. myristoyl-UDP-glucosyltransferase (monoglucosyl)
   1,2-Diacyl-sn-glycerol ditetradecanoyl + UDP-glucose ⇌ UDP + Monoglucosyl-1,2 dimyristoylglycerol  (cytosol)

49. myristoyl-UDP-glucosyltransferase (diglucosyl)
   UDP-glucose + Monoglucosyl-1,2 dimyristoylglycerol ⇌ Diglucosyl-1,2 dimyristoylglycerol + UDP  (cytosol)

50. RNA transcription
   0.5 CTP + 0.5 UTP + 2 ATP + 0.5 GTP + H2O → RNA transcription + 2 ADP + 2 Phosphate + PPi  (cytosol)

51. L-amino acid ligase (Ala-Ala)
   ATP + 2 L-Alanine → ADP + Phosphate + H+ + Ala-Ala  (cytosol)

52. CDP-Diacylglycerol pyrophostatase (n-C16:0), EC 3.6.1.26
   CDP-1,2-dihexadecanoylglycerol + H2O ⇌ 1,2-dihexadecanoyl-sn-glycerol 3-phosphate + CMP + H+  (cytosol)

53. diacylglycerol kinase (n-C16:0), EC 2.7.1.107
   ATP + 1,2-Diacyl-sn-glycerol dihexadecanoyl ⇌ ADP + 1,2-dihexadecanoyl-sn-glycerol 3-phosphate  (cytosol)

54. Glucose-6-Phosphate Isomerase, EC 5.3.1.9
   D-glucose-6-phosphate ⇌ D-fructose-6-phosphate  (cytosol)

55. Glucosamine-6-phosphate deaminase
   D-Glucosamine1-phosphate + H2O ⇌ NH3 + D-fructose-6-phosphate  (cytosol)

56. Branched-Chain Acyl-Coa Dehydrogenase, EC 1.3.99.12
   2-Methylbutyryl-CoA + FAD ⇌ FADH2 + Tiglyl-CoA  (cytosol)

57. 3-hydroxyisovaleryl-CoA hydratase
   3-Hydroxyisovaleryl-CoA ⇌ H2O + Tiglyl-CoA  (cytosol)

58. carbon monoxide dehydrogenase / acetyl-CoA synthase 2
   2 ferredoxin (oxidized) 2[4Fe-4S] + CO + H2O ⇌ 2 ferredoxin (reduced) 2[4Fe-4S] + CO2 + 3 H+  (cytosol)

59. indolepyruvate ferredoxin oxidoreductase (phenylpyvurate)
   CoA + Phenylpyruvate + 2 ferredoxin (oxidized) 2[4Fe-4S] ⇌ CO2 + H+ + Phenylacetyl-CoA + 2 ferredoxin (reduced) 2[4Fe-4S]  (cytosol)

60. 2-oxoglutarate synthase (reversible)
   CoA + 2-Oxoglutarate + 2 ferredoxin (oxidized) 2[4Fe-4S] ⇌ CO2 + H+ + Succinyl-CoA + 2 ferredoxin (reduced) 2[4Fe-4S]  (cytosol)

61. palmitoyl-UDP-glucosyltransferase (monoglucosyl)
   1,2-Diacyl-sn-glycerol dihexadecanoyl + UDP-glucose ⇌ UDP + Monoglucosyl-1,2 dipalmitoylglycerol  (cytosol)

62. palmitoyl-UDP-glucosyltransferase (diglucosyl)
   Monoglucosyl-1,2 dipalmitoylglycerol + UDP-glucose ⇌ Diglucosyl-1,2 dipalmitoylglycerol + UDP  (cytosol)

63. 5',5'''-P-1,P-4-tetraphosphate phosphorylase
   ADP + GTP + H+ ⇌ H2O + Phosphate + AppppA  (cytosol)

64. diacylglycerol kinase (n-C14:0), EC 2.7.1.107
   ATP + 1,2-Diacyl-sn-glycerol ditetradecanoyl ⇌ ADP + 1,2-ditetradecanoyl-sn-glycerol 3-phosphate  (cytosol)

65. CDP-Diacylglycerol pyrophostatase (n-C14:0), EC 3.6.1.26
   CDP-1,2-ditetradecanoylglycerol + H2O ⇌ CMP + H+ + 1,2-ditetradecanoyl-sn-glycerol 3-phosphate  (cytosol)

66. Peptidoglycan synthesis
   Undecaprenyl-diphospho-N-acetylmuramoyl-(N-acetylglucosamine)-L-alanyl-gamma-D-glutamyl-L-lysyl-D-alanyl-D-alanine + Undecaprenyl-diphospho-N-acetylmuramoyl--N-acetylglucosamine-L-ala-D-glu-meso-2-6-diaminopimeloyl-D-ala-D-ala + 4 ATP + H2O → 0.5 D-Alanine + generic peptidoglycan (mass) + Bactoprenyl diphosphate + 4 ADP + 4 Phosphate  (cytosol)

67. Gram positive cell wall biosynthesis
   0.05 Teichoic acid + 1.5 generic peptidoglycan (mass) → Cell Wall polymer  (cytosol)

68. alcohol dehydrogenase [NAD(P)+], EC 1.1.1.71
   Fenchyl alcohol + NAD + H+ ⇌ (R)-(+)-Citronellal + NADH  (cytosol)

69. acyl-CoA dehydrogenase (isovaleryl-CoA), EC 1.3.99.10
   NAD + Isovaleryl-CoA ⇌ NADH + H+ + Dimethylacryloyl-CoA  (cytosol)

70. rxn11036
   H2O + ATP + CO2 + Dimethylacryloyl-CoA → ADP + Phosphate + 2 H+ + 3-Methylglutaconyl-CoA  (cytosol)

71. Lumped Isoleucine Synthesis, EC 1.1.1.86, 4.2.1.9
   NADPH + H+ + 2-Aceto-2-hydroxybutanoate ⇌ H2O + NADP + 3MOP  (cytosol)

72. Nitrite:Nitrite Oxidoreductase, EC 1.7.6.1
   3 Nitrite ⇌ H2O + H+ + Nitrate + 2 NO  (cytosol)

73. Nitric Oxide,Nad(P)H:Oxygen Oxidoreductase, EC 1.14.12.17
   2 O2 + 2 NO + NADH-P-OR-NOP ⇌ H+ + 2 Nitrate + NAD(P)+  (cytosol)

74. 4-Aminobenzoate Hydroxylase, EC 1.14.13.27
   ABEE + O2 + 2 H+ + NADH-P-OR-NOP ⇌ p-Aminophenol + H2O + CO2 + NAD(P)+  (cytosol)

75. Dihydrodipicolinate Reductase, EC 1.3.1.26
   tetrahydrodipicolinate + NAD(P)+ ⇌ H+ + Dihydrodipicolinate + NADH-P-OR-NOP  (cytosol)

76. rxn40643_c, EC 1.14.14.47
   4 O2 + 2 L-Arginine + 4 H+ + 3 Reduced-flavodoxins ⇌ 4 H2O + 2 Citrulline + 2 NO + 3 Oxidized-flavodoxins  (cytosol)

77. Sodium Pump, EC 3.6.3.9, 7.2.2.l
   H2O [extracellular] + ATP [cytosol] + 2 K+ [extracellular] + 3 Na+ [extracellular] ⇌ 2 K+ [cytosol] + ADP [cytosol] + Phosphate [cytosol] + H+ [cytosol] + 3 Na+ [cytosol]

78. Teichoic acid biosynthesis
   N-Acetyl-beta-D-mannosaminyl-1,4-N-acetyl-D- glucosaminyldiphosphoundecaprenol + CDPglycerol → CMP + Teichoic acid  (cytosol)

79. mevalonate kinase (gtp)
   GTP + Mevalonic acid ⇌ GDP + H+ + 5-phosphomevalonate  (cytosol)

80. Triphosphate phosphohydrolase, EC 3.6.1.1, 3.6.1.25
   H2O + Triphosphate ⇌ Phosphate + PPi + H+  (cytosol)

81. phosphopantothenate-cysteine ligase
   CTP + L-Cysteine + 4-phosphopantothenate → Phosphate + H+ + CDP + (R)-4'-Phosphopantothenoyl-L-cysteine  (cytosol)

82. cardiolipin hydrolase (periplasm, n-C18:0)
   cardiolipin tetraoctadecanoyl + H2O ⇌ Phosphatidylglycerol dioctadecanoyl + 1,2-dioctadecanoyl-sn-glycerol 3-phosphate  (cytosol)

83. cardiolipin synthase (periplasmic, n-C18:0)
   2 Phosphatidylglycerol dioctadecanoyl ⇌ Glycerol + cardiolipin tetraoctadecanoyl  (cytosol)

Genes: bot:CIT37_06100, fer:FNB15_04195, pmob:HG718_01310, uue:UUR10_0462, dal:Dalk_2742, uue:UUR10_0456, rhj:HZY79_12550, hpaz:K756_11830, uue:UUR10_0279, uue:UUR10_0445, lin:lin1159